2702.446 (emmamglass/bacterialvaginosis_interactions): Pentose phosphate pathway
Organism: Gardnerella vaginalis
13 reactions and 17 genes.
The model file names no subsystems; reactions are grouped by the subsystem or pathway that their identifiers have in BiGG, VMH, KEGG or MetaCyc, so a group may be only a fragment of its pathway.
Identifiers like mbj:KQ51_01759 are KEGG genes, often of other species, which seem to stand in for this genome's matching genes.

1. Ribokinase (rxn33469_c), EC 2.7.1.15
   ATP + D-Ribose ⇌ ribose-5-phosphate + ADP + H+  (cytosol)
   Genes: mbj:KQ51_01759 or gva:HMPREF0424_1334 or phau:PH4a_17015 or psea:WY02_22125

2. 5-phosphoribose isomerase (rxn38284_c), EC 5.3.1.6
   ribose-5-phosphate ⇌ D-Ribulose5-phosphate  (cytosol)
   Genes: gva:HMPREF0424_0296

3. Phosphogluconate Dehydrogenase (Decarboxylating) (rxn38009_c), EC 1.1.1.351, 1.1.1.44
   6-Phospho-D-gluconate + NADP ⇌ D-Ribulose5-phosphate + NADPH + CO2  (cytosol)
   Genes: snu:SPNA45_01674 or gva:HMPREF0424_0180

4. Erythrose-4-Phosphate Epimerase (rxn28146_c), EC 5.1.3.1
   D-Ribulose5-phosphate ⇌ D-Xylulose5-phosphate  (cytosol)
   Genes: gva:HMPREF0424_0803

5. Transketolase (rxn34273_c), EC 2.2.1.1
   D-Xylulose5-phosphate + alpha-D-Ribose 5-phosphate ⇌ Sedoheptulose7-phosphate + Glyceraldehyde3-phosphate  (cytosol)
   Genes: gva:HMPREF0424_0902

6. D-Fructose 6-phosphate:D-glyceraldehyde-3-phosphate glycolaldehyde transferase (rxn27536_c), EC 2.2.1.1
   D-Xylulose5-phosphate + D-Erythrose4-phosphate ⇌ 6-O-phosphonato-beta-D-fructofuranose + Glyceraldehyde3-phosphate  (cytosol)
   Genes: gva:HMPREF0424_0902

7. Transaldolase (rxn33318_c), EC 2.2.1.2
   Glyceraldehyde3-phosphate + Sedoheptulose7-phosphate ⇌ D-fructose-6-phosphate + D-Erythrose4-phosphate  (cytosol)
   Genes: gva:HMPREF0424_0903

8. D-Xylulose 5-Phosphate D-Glyceraldehyde-3-Phosphate-Lyase (Adding Phosphate; Acetyl-Phosphate-Forming) (rxn01187_c), EC 4.1.2.22, 4.1.2.9
   Phosphate + D-Xylulose5-phosphate → H2O + Glyceraldehyde3-phosphate + Acetylphosphate  (cytosol)
   Genes: gvg:HMPREF0421_20576

9. 5-phosphoribose pyrophosphorylase (rxn38273_c), EC 2.7.6.1
   ATP + ribose-5-phosphate ⇌ AMP + H+ + PRPP  (cytosol)
   Genes: gva:HMPREF0424_1015 or gva:HMPREF0424_1175

10. Deoxyribokinase (rxn01987_c), EC 2.7.1.15
   deoxyribose-5-phosphate + ADP + H+ ⇌ Thyminose + ATP  (cytosol)
   Genes: mbj:KQ51_01759 or gva:HMPREF0424_1334 or phau:PH4a_17015 or psea:WY02_22125

11. Phosphoglucomutase (rxn34262_c), EC 5.4.2.2, 5.4.2.7
   Ribose 1-phosphate ⇌ alpha-D-Ribose 5-phosphate  (cytosol)
   Genes: gvg:HMPREF0421_20388 or sll:SLITO_v1c08020

12. 6-phosphoglucose dehydrogenase (rxn38115_c), EC 1.1.1.49
   NADP + beta-D-Glucose 6-phosphate ⇌ NADPH + H+ + 6-phospho-D-glucono-1-5-lactone  (cytosol)
   Genes: gva:HMPREF0424_0185

13. 6-Phosphogluconolactonase (rxn19018_c), EC 3.1.1.31
   6-phospho-D-glucono-1-5-lactone + H2O ⇌ H+ + 6-Phospho-D-gluconate  (cytosol)
   Genes: gva:HMPREF0424_0183